Glycerophospholipid metabolism in an organism or community that the file does not name
Subsystem of Tdel_harm (saranicolesousa/S4WC), a genome-scale metabolic model of an organism or community that the file does not name. It holds 27 reactions and 24 genes.
The model file names no subsystems; reactions are grouped by the subsystem or pathway that their identifiers have in BiGG, VMH, KEGG or MetaCyc, so a group may be only a fragment of its pathway.

1. sn-Glycerol-3-phosphate:NAD+ 2-oxidoreductase (1.1.1.8|1.1.1.94)
   glycerone phosphate + H+ + NADH(2-) -> sn-glycerol 3-phosphate(2-) + NAD(1-)  (cytosol)
   Genes: CCE92496

2. CTP:1.2-diacyl-sn-glycerol 3-phosphotransferase (2.7.1.174)
   1,2-diacyl-sn-glycerol + CTP(4-) -> CDP(3-) + H+ + phosphatidate  (cytosol)
   Genes: CCE92233 or CCE91559

3. CTP:phosphatidate cytidyltransferase (2.7.7.41)
   CTP(4-) + H+ + phosphatidate -> CDP-diacylglycerol(2-) + diphosphate(3-)  (cytosol)
   Genes: CCE91978

4. CTP:ethanolamine-phosphate cytidylyltransferase (2.7.7.14)
   CTP(4-) + O-phosphonatoethanaminium(1-) + H+ -> CDP-ethanolamine(1-) + diphosphate(3-)  (cytosol)
   Genes: CCE91891

5. CDPethanolamine:1.2-diacylglycerol ethanolaminephosphotransferase (2.7.8.1)
   1,2-diacyl-sn-glycerol + CDP-ethanolamine(1-) -> CMP(2-) + H+ + phosphatidylethanolamine zwitterion  (cytosol)
   Genes: CCE90629

6. S-adenosyl-L-methionine:phosphatidylethanolamine N-methyltransferase (2.1.1.17)
   S-adenosyl-L-methionine zwitterion + phosphatidylethanolamine zwitterion <-> S-adenosyl-L-homocysteine zwitterion + 2 H+ + phosphatidyl-N-methylethanolamine  (cytosol)
   Genes: CCE93099

7. S-adenosyl-L-methionine:phosphatidyl-N-methylethanolamine N-methyltransferase (2.1.1.16|2.1.1.71)
   S-adenosyl-L-methionine zwitterion + phosphatidyl-N-methylethanolamine <-> S-adenosyl-L-homocysteine zwitterion + 2 H+ + phosphatidyl-N,N-dimethylethanolamine  (cytosol)
   Genes: CCE92846

8. S-adenosyl-L-methionine:phosphatidyl-N-dimethylethanolamine N-methyltransferase (2.1.1.16|2.1.1.71)
   S-adenosyl-L-methionine zwitterion + phosphatidyl-N,N-dimethylethanolamine <-> S-adenosyl-L-homocysteine zwitterion + H+ + 1,2-diacyl-sn-glycero-3-phosphocholine  (cytosol)
   Genes: CCE92846

9. phosphatidylcholine 2-acylhydrolase (3.1.1.4)
   water + 1,2-diacyl-sn-glycero-3-phosphocholine -> 1-O-acyl-sn-glycero-3-phosphocholine(1+) + fatty acid  (cytosol)
   Genes: CCE90361

10. Acyl-CoA:1-acyl-sn-glycero-3-phosphocholine O-acyltransferase (2.3.1.23)
   1-O-acyl-sn-glycero-3-phosphocholine(1+) + acyl-CoA -> coenzyme A(4-) + H+ + 1,2-diacyl-sn-glycero-3-phosphocholine  (cytosol)
   Genes: CCE93772

11. Acyl-CoA:1-acyl-sn-glycero-3-phosphoethanolamine O-acyltransferase (2.3.1.23)
   phosphatidylethanolamine zwitterion + coenzyme A(4-) -> 1-acyl-sn-glycero-3-phosphoethanolamine + acyl-CoA + 2 H+  (cytosol)
   Genes: CCE93772

12. 1-Acyl-sn-glycero-3-phosphoethanolamine aldehydohydrolase (3.1.1.5)
   1-acyl-sn-glycero-3-phosphoethanolamine + water -> fatty acid + sn-glycero-3-phosphoethanolamine zwitterion  (cytosol)
   Genes: CCE91684

13. sn-Glycero-3-phosphoethanolamine glycerophosphohydrolase (3.1.4.2|3.1.4.46)
   sn-glycero-3-phosphoethanolamine zwitterion + water -> ethanolaminium(1+) + sn-glycerol 3-phosphate(2-) + H+  (cytosol)
   Genes: CCE89876

14. Acyl-CoA:glycerone-phosphate O-acyltransferase (2.3.1.42)
   acyl-CoA + glycerone phosphate -> 1-acylglycerone 3-phosphate + coenzyme A(4-)  (cytosol)
   Genes: CCE90404 or CCE93062

15. 1-acylglycerone phosphate reductase (1.1.1.101)
   1-acylglycerone 3-phosphate + NADPH(4-) -> 1-acyl-sn-glycerol 3-phosphate + NADP(3-)  (cytosol)
   Genes: CCE92271 or CCE91344

16. phosphatidylcholine phosphatidohydrolase (3.1.4.4)
   water + 1,2-diacyl-sn-glycero-3-phosphocholine -> choline + phosphatidate + 2 H+  (cytosol)
   Genes: CCE91711

17. ATP:choline phosphotransferase (2.7.1.32)
   ATP(4-) + choline -> ADP(3-) + choline phosphate(1-) + H+  (cytosol)
   Genes: CCE93264

18. CTP:choline-phosphate cytidylyltransferase (2.7.7.15)
   choline phosphate(1-) + CTP(4-) + H+ -> CDP-choline(1-) + diphosphate(3-)  (cytosol)
   Genes: CCE92735

19. 1-Acyl-sn-glycero-3-phosphocholine acylhydrolase (3.1.1.5)
   1-O-acyl-sn-glycero-3-phosphocholine(1+) + water -> fatty acid + sn-glycero-3-phosphocholine + H+  (cytosol)
   Genes: CCE91684

20. sn-Glycero-3-phosphocholine glycerophosphohydrolase (3.1.4.2|3.1.4.46)
   sn-glycero-3-phosphocholine + water -> choline + sn-glycerol 3-phosphate(2-) + H+  (cytosol)
   Genes: CCE89876

21. 2-Acyl-sn-glycero-3-phosphoethanolamine O-acyltransferase (2.3.1.40)
   phosphatidylethanolamine zwitterion + holo-[acp] -> 2-acyl-sn-glycero-3-phosphoethanolamine + acyl-carrier protein  (cytosol)
   Genes: CCE90973

22. L-2-Lysophosphatidylethanolamine aldehydohydrolase (3.1.1.5)
   2-acyl-sn-glycero-3-phosphoethanolamine + water -> fatty acid + sn-glycero-3-phosphoethanolamine zwitterion  (cytosol)
   Genes: CCE91684

23. phosphatidylethanolamine 2-acylhydrolase (3.1.1.4)
   phosphatidylethanolamine zwitterion + water -> 1-acyl-sn-glycero-3-phosphoethanolamine + fatty acid  (cytosol)
   Genes: CCE90361

24. CTP:phosphatidate cytidyltransferase (2.7.7.41)
   CTP(4-) + H+ + phosphatidate -> CDP-diacylglycerol(2-) + diphosphate(3-)  (mitochondrion)
   Genes: CCE91978

25. CDP-diacylglycerol:sn-glycerol-3-phosphate 3-phosphatidyltransferase (2.7.8.5)
   CDP-diacylglycerol(2-) + sn-glycerol 3-phosphate(2-) -> CMP(2-) + 1-(3-sn-phosphatidyl)-sn-glycerol 3-phosphate + H+  (mitochondrion)
   Genes: CCE90720

26. Phosphatidylglycerophosphate phosphohydrolase (3.1.3.27)
   water + 1-(3-sn-phosphatidyl)-sn-glycerol 3-phosphate -> phosphatidylglycerol(1-) + hydrogenphosphate  (mitochondrion)
   Genes: CCE93372 or CCE92831

27. Phsophatidyl-L-serine carboxy-lyase (4.1.1.65)
   H+ + 3-sn-phosphatidyl-L-serine(1-) -> carbon dioxide + phosphatidylethanolamine zwitterion  (cytosol)
   Genes: CCE92698